# Novobiocin biosynthesis - Pedobacter sp. D749
KEGG pathway pev00401
Organism: Pedobacter sp. D749 (Prokaryotes > Bacteria > Bacteroidota > Pedobacter)
Derived from the reference map by orthology, which does not show that the pathway is active here.
Only part of this genome's gene assignments is listed here.
Class: Metabolism > Biosynthesis of other secondary metabolites

Reactions
* L-Tyrosine <=> 3-(4-Hydroxyphenyl)pyruvate. L-Tyrosine + 2-Oxoglutarate <=> 3-(4-Hydroxyphenyl)pyruvate + L-Glutamate (R00734, EC 2.6.1.9). Catalysed by histidinol-phosphate aminotransferase: hisC (KYH19_03385).
